EMBL GEMs Veillonella magna DSM 19857: Methylglyoxal Metabolism
Organism: Veillonella magna DSM 19857
6 reactions and 4 genes.
The model file names no subsystems; reactions are grouped by the subsystem or pathway that their identifiers have in BiGG, VMH, KEGG or MetaCyc, so a group may be only a fragment of its pathway.

- Dihydroxyacetone phosphate => Methylglyoxal + Phosphate in the cytosol. Methylglyoxal synthase (EC 4.2.3.3), spontaneous (no gene).
- H+ + Methylglyoxal + NADPH => Acetol + NADP+ in the cytosol. Aldose reductase (methylglyoxal) (EC 1.1.1.-), no gene assigned.
- H+ + Methylglyoxal + NADH => D-Lactaldehyde + NAD+ in the cytosol. D-Lactaldehyde:NAD+ 1-oxidoreductase (EC 1.1.1.79), encoded by WP_028254436.1.
- H+ + D-Lactaldehyde + NADH <=> (R)-Propane-1,2-diol + NAD+ in the cytosol. Lacaldehyde reductase (R-propane-1,2-diol forming) (EC 1.1.1.77), encoded by WP_028255455.1.
- Reduced glutathione + Methylglyoxal => (R)-S-Lactoylglutathione in the cytosol. Lactoylglutathione lyase (EC 4.4.1.5), encoded by WP_028255505.1.
- H2O + (R)-S-Lactoylglutathione => Reduced glutathione + H+ + D-Lactate in the cytosol. Hydroxyacylglutathione hydrolase (EC 3.1.2.6), encoded by WP_028254756.1.

Genes: WP_028254756.1, WP_028254436.1, WP_028255455.1, WP_028255505.1